One subsystem of AGORA2 Dialister microaerophilus UPII 345 E, a genome-scale metabolic model of Dialister microaerophilus UPII 345 E, version 2.01: 28 reactions and 16 genes.

1. glucosamine-1-phosphate N-acetyltransferase, EC 2.3.1.157
   Acetyl-CoA + D-Glucosamine 1-phosphate → N-Acetyl-D-glucosamine 1-phosphate + CoA + H+  (cytosol)
   Genes: HMPREF9220_RS01535 and HMPREF9220_RS01535
   MetaNetX MNXR2417

2. Hexadecanoyl(palmitoyl)-glycerol-3-phosphate O-acyltransferase
   Glycerol 3-phosphate + fa6coa,Iso-C16:0 CoA Isohexadecanoyl-CoA ⇌ 1-hexadecanoyl-sn-glycerol 3-phosphate + CoA  (cytosol)
   Genes: HMPREF9220_RS06460 and HMPREF9220_RS06565
   MetaNetX MNXR80496

3. phosphoglucosamine mutase, EC 5.4.2.10
   D-Glucosamine 1-phosphate ⇌ D-Glucosamine 6-phosphate  (cytosol)
   Genes: HMPREF9220_RS00995
   MetaNetX MNXR4183

4. Stearoyl-glycerol-3-phosphate O-acyltransferase
   Glycerol 3-phosphate + Stearoyl-CoA (n-C18:0CoA) → 1-octadecanoyl-sn-glycerol 3-phosphate + CoA  (cytosol)
   Genes: HMPREF9220_RS06460 and HMPREF9220_RS06565
   MetaNetX MNXR92341

5. Tetradecanoyl-CoA(myristoyl)-glycerol-3-phosphate O-acyltransferase
   Glycerol 3-phosphate + Tetradecanoyl-CoA (n-C14:0CoA) ⇌ 1-tetradecanoyl-sn-glycerol 3-phosphate + CoA  (cytosol)
   Genes: HMPREF9220_RS06565 and HMPREF9220_RS06460
   MetaNetX MNXR28660

6. DTDP-4-Dehydrorhamnose 3, 5-Epimerase, EC 5.1.3.13
   dTDP-4-dehydro-6-deoxy-alpha-D-glucose(2-) → dTDP-4-dehydro-6-deoxy-L-mannose(2-)  (cytosol)
   MetaNetX MNXR74752

7. myristoyl-lipoteichoic acid synthesis (n=24), linked, N-acetylglucosamine substituted, EC 2.7.8.-
   Myristoyllipoteichoic acid (n=24), linked, unsubstituted + 24 UDP-N-acetyl-alpha-D-glucosamine(2-) ⇌ 24 H+ + Myristoyllipoteichoic acid (n=24), linked, N-acetyl-D-glucosamine + 24 UDP  (cytosol)
   Genes: HMPREF9220_RS00385
   MetaNetX MNXR67455

8. palmitoyl-lipoteichoic acid synthesis (n=24), linked, N-acetylglucosamine substituted, EC 2.7.8.-
   Palmitoyllipoteichoic acid (n=24), linked, unsubstituted + 24 UDP-N-acetyl-alpha-D-glucosamine(2-) ⇌ 24 H+ + Palmitoyllipoteichoic acid (n=24), linked, N-acetyl-D-glucosamine + 24 UDP  (cytosol)
   Genes: HMPREF9220_RS00385
   MetaNetX MNXR67454

9. stearoyl-lipoteichoic acid synthesis (n=24), linked, N-acetylglucosamine substituted, EC 2.7.8.-
   Stearoyllipoteichoic acid (n=24), linked, unsubstituted + 24 UDP-N-acetyl-alpha-D-glucosamine(2-) ⇌ 24 H+ + Stearoyllipoteichoic acid (n=24), linked, N-acetyl-D-glucosamine + 24 UDP  (cytosol)
   Genes: HMPREF9220_RS00385
   MetaNetX MNXR67456

10. anteisopentadecanoyl-lipoteichoic acid synthesis (n=24), linked, N-acetylglucosamine substituted, EC 2.7.8.-
   Anteisopentadecanoyllipoteichoic acid (n=24), linked, unsubstituted + 24 UDP-N-acetyl-alpha-D-glucosamine(2-) ⇌ Anteisopentadecanoyllipoteichoic acid (n=24), linked, N-acetyl-D-glucosamine + 24 H+ + 24 UDP  (cytosol)
   Genes: HMPREF9220_RS00385
   MetaNetX MNXR67461

11. anteisoheptadecanoyl-lipoteichoic acid synthesis (n=24), linked, N-acetylglucosamine substituted, EC 2.7.8.-
   Anteisoheptadecanoyllipoteichoic acid (n=24), linked, unsubstituted + 24 UDP-N-acetyl-alpha-D-glucosamine(2-) ⇌ Anteisoheptadecanoyllipoteichoic acid (n=24), linked, N-acetyl-D-glucosamine + 24 H+ + 24 UDP  (cytosol)
   Genes: HMPREF9220_RS00385
   MetaNetX MNXR67458

12. isotetradecanoyl-lipoteichoic acid synthesis (n=24), linked, N-acetylglucosamine substituted, EC 2.7.8.-
   Isotetradecanoyllipoteichoic acid (n=24), linked, unsubstituted + 24 UDP-N-acetyl-alpha-D-glucosamine(2-) ⇌ 24 H+ + Isotetradecanoyllipoteichoic acid (n=24), linked, N-acetyl-D-glucosamine + 24 UDP  (cytosol)
   Genes: HMPREF9220_RS00385
   MetaNetX MNXR67459

13. isopentadecanoyl-lipoteichoic acid synthesis (n=24), linked, N-acetylglucosamine substituted, EC 2.7.8.-
   Isopentadecanoyllipoteichoic acid (n=24), linked, unsubstituted + 24 UDP-N-acetyl-alpha-D-glucosamine(2-) ⇌ 24 H+ + Isopentadecanoyllipoteichoic acid (n=24), linked, N-acetyl-D-glucosamine + 24 UDP  (cytosol)
   Genes: HMPREF9220_RS00385
   MetaNetX MNXR67460

14. isohexadecanoyl-lipoteichoic acid synthesis (n=24), linked, N-acetylglucosamine substituted, EC 2.7.8.-
   Isohexadecanoyllipoteichoic acid (n=24), linked, unsubstituted + 24 UDP-N-acetyl-alpha-D-glucosamine(2-) ⇌ 24 H+ + Isohexadecanoyllipoteichoic acid (n=24), linked, N-acetyl-D-glucosamine + 24 UDP  (cytosol)
   Genes: HMPREF9220_RS00385
   MetaNetX MNXR67462

15. isoheptadecanoyl-lipoteichoic acid synthesis (n=24), linked, N-acetylglucosamine substituted, EC 2.7.8.-
   Isoheptadecanoyllipoteichoic acid (n=24), linked, unsubstituted + 24 UDP-N-acetyl-alpha-D-glucosamine(2-) ⇌ 24 H+ + Isoheptadecanoyllipoteichoic acid (n=24), linked, N-acetyl-D-glucosamine + 24 UDP  (cytosol)
   Genes: HMPREF9220_RS00385
   MetaNetX MNXR67457

16. UDP-N-acetylenolpyruvoylglucosamine reductase, EC 1.1.1.158
   H+ + NADPH + UDP-N-acetyl-3-O-(1-carboxyvinyl)-D-glucosamine → NADP+ + UDP-N-acetylmuramate  (cytosol)
   Genes: HMPREF9220_RS05060 or HMPREF9220_RS06060
   MetaNetX MNXR55988

17. UDP-N-acetylmuramoyl-L-alanine synthetase, EC 6.3.2.8
   L-alanine + ATP + UDP-N-acetylmuramate → ADP + H+ + phosphate + UDP-N-acetylmuramoyl-L-alanine  (cytosol)
   Genes: HMPREF9220_RS00770
   MetaNetX MNXR55986

18. UDP-N-acetylmuramoyl-L-alanyl-D-glutamate synthetase, EC 6.3.2.9
   ATP + D-Glutamate + UDP-N-acetylmuramoyl-L-alanine → ADP + H+ + phosphate + UDP-N-acetylmuramoyl-L-alanyl-D-glutamate  (cytosol)
   Genes: HMPREF9220_RS00760
   MetaNetX MNXR5205

19. UDP-N-acetylmuramoyl-L-alanyl-D-glutamyl-meso-2,6-diaminopimelate synthetase, EC 6.3.2.13
   meso-2,6-Diaminoheptanedioate + ATP + UDP-N-acetylmuramoyl-L-alanyl-D-glutamate → ADP + H+ + phosphate + UDP-N-acetylmuramoyl-L-alanyl-D-gamma-glutamyl-meso-2,6-diaminopimelate  (cytosol)
   Genes: HMPREF9220_RS00745
   MetaNetX MNXR5186

20. UDP-N-acetylmuramoyl-L-alanyl-D-glutamyl-meso-2,6-diaminopimeloyl-D-alanyl-D-alanine synthetase, EC 6.3.2.15
   D-Alanyl-D-alanine + ATP + UDP-N-acetylmuramoyl-L-alanyl-D-gamma-glutamyl-meso-2,6-diaminopimelate → ADP + H+ + phosphate + UDP-N-acetylmuramoyl-L-alanyl-D-glutamyl-meso-2,6-diaminopimeloyl-D-alanyl-D-alanine  (cytosol)
   MetaNetX MNXR5251

21. phospho-N-acetylmuramoyl-pentapeptide-transferase (meso-2,6-diaminopimelate), EC 2.7.8.13
   Undecaprenyl phosphate + UDP-N-acetylmuramoyl-L-alanyl-D-glutamyl-meso-2,6-diaminopimeloyl-D-alanyl-D-alanine → Undecaprenyl-diphospho-N-acetylmuramoyl-L-alanyl-D-glutamyl-meso-2,6-diaminopimeloyl-D-alanyl-D-alanine + UMP  (cytosol)
   Genes: HMPREF9220_RS00755
   MetaNetX MNXR4101

22. UDP-N-acetylglucosamine-N-acetylmuramyl-(pentapeptide)pyrophosphoryl-undecaprenol N-acetylglucosamine transferase, EC 2.4.1.227
   UDP-N-acetyl-alpha-D-glucosamine(2-) + Undecaprenyl-diphospho-N-acetylmuramoyl-L-alanyl-D-glutamyl-meso-2,6-diaminopimeloyl-D-alanyl-D-alanine → H+ + Undecaprenyl-diphospho-N-acetylmuramoyl-(N-acetylglucosamine)-L-ala-D-glu-meso-2,6-diaminopimeloyl-D-ala-D-ala + UDP  (cytosol)
   Genes: HMPREF9220_RS00765
   MetaNetX MNXR55985

23. Peptidoglycan subunit synthesis
   Peptidoglycan polymer (n-1 subunits) + H+ + Undecaprenyl-diphospho-N-acetylmuramoyl-(N-acetylglucosamine)-L-ala-D-glu-meso-2,6-diaminopimeloyl-D-ala-D-ala → Peptidoglycan polymer (n subunits) + CO2 + Undecaprenyl diphosphate  (cytosol)
   Genes: HMPREF9220_RS04030 or HMPREF9220_RS00510
   MetaNetX MNXR67415

24. undecaprenyl-diphosphatase, EC 3.6.1.27
   H2O + Undecaprenyl diphosphate → H+ + phosphate + Undecaprenyl phosphate  (cytosol)
   Genes: HMPREF9220_RS02650
   MetaNetX MNXR55989

25. UDP-N-acetylglucosamine:undecaprenylphosphate N-acetylglucosamine -1-phosphate transferase, EC 2.7.8.33
   UDP-N-acetyl-alpha-D-glucosamine(2-) + Undecaprenyl phosphate → UMP + Undecaprenyl diphospho N-acetyl-glucosamine  (cytosol)
   Genes: HMPREF9220_RS00385
   MetaNetX MNXR81467

26. phospho-N-acetylmuramoyl-pentapeptide-transferase (gamma-glutamate), EC 2.7.8.13
   UDP-N-acetylmuramoyl-L-alanyl-gamma-D-glutamyl-L-lysyl-D-alanyl-D-alanine + Undecaprenyl phosphate → Undecaprenyl-diphospho-N-acetylmuramoyl-L-alanyl-gamma-D-glutamyl-L-lysyl-D-alanyl-D-alanine + UMP  (cytosol)
   Genes: HMPREF9220_RS00755
   MetaNetX MNXR55822

27. UDP-N-acetylglucosamine-N-acetylmuramyl-(pentapeptide)pyrophosphoryl-undecaprenol N-acetylglucosamine transferase, EC 2.4.1.227
   Undecaprenyl-diphospho-N-acetylmuramoyl-L-alanyl-gamma-D-glutamyl-L-lysyl-D-alanyl-D-alanine + UDP-N-acetyl-alpha-D-glucosamine(2-) → H+ + Undecaprenyl-diphospho-N-acetylmuramoyl-(N-acetylglucosamine)-L-alanyl-gamma-D-glutamyl-L-lysyl-D-alanyl-D-alanine + UDP  (cytosol)
   Genes: HMPREF9220_RS00765
   MetaNetX MNXR55984

28. Undecaprenyl diphosphate synthase, EC 2.5.1.31
   Farnesyl diphosphate + 8 Isopentenyl diphosphate → 8 Diphosphate + Undecaprenyl diphosphate  (cytosol)
   Genes: HMPREF9220_RS03370
   MetaNetX MNXR55990

Genes: HMPREF9220_RS00385, HMPREF9220_RS01535, HMPREF9220_RS06460, HMPREF9220_RS06565, HMPREF9220_RS00755, HMPREF9220_RS04030, HMPREF9220_RS00510, HMPREF9220_RS00995, HMPREF9220_RS00745, HMPREF9220_RS00765, HMPREF9220_RS00760, HMPREF9220_RS00770, HMPREF9220_RS05060, HMPREF9220_RS06060, HMPREF9220_RS02650, HMPREF9220_RS03370

Subsystem: Cell wall biosynthesis